AGORA2 Staphylococcus aureus subsp aureus ATCC BAA 39: Pentose phosphate pathway
Organism: Staphylococcus aureus subsp aureus ATCC BAA 39
20 reactions and 19 genes.

reaction | equation | compartment | EC | gene rule | PMID
DRBK: Deoxyribokinase | ATP + 2-deoxy-D-ribose => 2-deoxy-D-ribose 5-phosphate(2-) + ADP + H+ | cytosol | 2.7.1.15 | HMPREF0783_RS09540 | -
DRPAr: 2-Deoxy-D-ribose-5-phosphate acetaldehyde-lyase | 2-deoxy-D-ribose 5-phosphate(2-) <=> Acetaldehyde + Glyceraldehyde 3-phosphate | cytosol | 4.1.2.4 | HMPREF0783_RS04990 or HMPREF0783_RS08890 | -
TALA: Transaldolase | Glyceraldehyde 3-phosphate + Sedoheptulose 7-phosphate <=> D-Erythrose 4-phosphate + D-Fructose 6-phosphate | cytosol | 2.2.1.2 | 862516.3.1507_41.peg | -
FBA3: Sedoheptulose 1,7-bisphosphate D-glyceraldehyde-3-phosphate-lyase | Sedoheptulose 1,7-bisphosphate <=> Dihydroxyacetone phosphate + D-Erythrose 4-phosphate | cytosol | 4.1.2.13 | HMPREF0783_RS04920 or HMPREF0783_RS07595 | -
TKT2: Transketolase | D-Erythrose 4-phosphate + D-xylulose 5-phosphate(2-) <=> D-Fructose 6-phosphate + Glyceraldehyde 3-phosphate | cytosol | 2.2.1.1 | 862516.3.1960_42.peg | -
TKT1: Transketolase | alpha-D-Ribose 5-phosphate + D-xylulose 5-phosphate(2-) <=> Glyceraldehyde 3-phosphate + Sedoheptulose 7-phosphate | cytosol | 2.2.1.1 | 862516.3.1960_42.peg | -
PFK_3: ATPSedoheptulose 7-phosphate 1-phosphotransferase | ATP + Sedoheptulose 7-phosphate => ADP + H+ + Sedoheptulose 1,7-bisphosphate | cytosol | 2.7.1.11 | HMPREF0783_RS11805 | -
r0570: 2-Deoxy-D-Ribose 1-Phosphate 1, 5-Phosphomutase Ec:5.4.2.7 | 2-Deoxy-D-ribose 1-phosphate <=> 2-deoxy-D-ribose 5-phosphate(2-) | cytosol | 5.4.2.7 | HMPREF0783_RS08895 | -
G6PDH2: glucose 6-phosphate dehydrogenase | D-Glucose 6-phosphate + NADP+ => 6-phospho-D-glucono-1,5-lactone + H+ + NADPH | cytosol | - | HMPREF0783_RS12765 | -
PGL: 6-Phosphogluconolactonase | 6-phospho-D-glucono-1,5-lactone + H2O => 6-Phospho-D-gluconate + H+ | cytosol | 3.1.1.31 | 862516.3.1482_32.peg | -
GND: Phosphogluconate Dehydrogenase | 6-Phospho-D-gluconate + NADP+ => CO2 + NADPH + D-ribulose 5-phosphate(2-) | cytosol | 1.1.1.351, 1.1.1.44 | 862516.3.1775_18.peg | -
RPE: Ribulose 5-Phosphate 3-Epimerase | D-ribulose 5-phosphate(2-) <=> D-xylulose 5-phosphate(2-) | cytosol | 5.1.3.1 | HMPREF0783_RS14325 | -
RPI: Ribose-5-Phosphate Isomerase | alpha-D-Ribose 5-phosphate <=> D-ribulose 5-phosphate(2-) | cytosol | 5.3.1.6 | HMPREF0783_RS06025 | -
GNK: gluconokinase | ATP + D-gluconate => 6-Phospho-D-gluconate + ADP + H+ | cytosol | 2.7.1.12 | HMPREF0783_RS06945 | -
PPM: Phosphopentomutase | alpha-D-Ribose 1-phosphate <=> alpha-D-Ribose 5-phosphate | cytosol | 5.4.2.-, 5.4.2.2, 5.4.2.7 | HMPREF0783_RS08895 | -
PRPPS: Phosphoribosylpyrophosphate Synthetase | ATP + alpha-D-Ribose 5-phosphate <=> AMP + H+ + 5-Phospho-alpha-D-ribose 1-diphosphate | cytosol | 2.7.6.1 | HMPREF0783_RS10775 | -
RBK: Ribokinase | ATP + D-ribose => ADP + H+ + alpha-D-Ribose 5-phosphate | cytosol | 2.7.1.15 | HMPREF0783_RS09540 | -
RBK_D: D-Ribulokinase | ATP + D-ribulose => ADP + H+ + D-ribulose 5-phosphate(2-) | cytosol | 2.7.1.47 | HMPREF0783_RS17500 | -
RBK_L1: L-ribulokinase (L-ribulose) | ATP + L-Ribulose => ADP + H+ + L-Ribulose 5-phosphate | cytosol | 2.7.1.16 | HMPREF0783_RS17500 | -
XYLTD_Dr: Xylitol Dehydrogenase (D-Xyulose-Forming) | NAD+ + xylitol <=> H+ + NADH + D-xylulose | cytosol | 1.1.1.9 | HMPREF0783_RS09465 or HMPREF0783_RS09445 | -

Genes: HMPREF0783_RS09540, HMPREF0783_RS04990, HMPREF0783_RS08890, HMPREF0783_RS04920, HMPREF0783_RS07595, HMPREF0783_RS12765, 862516.3.1775_18.peg, HMPREF0783_RS06945, HMPREF0783_RS11805, 862516.3.1482_32.peg, HMPREF0783_RS08895, HMPREF0783_RS10775, HMPREF0783_RS17500, HMPREF0783_RS14325, HMPREF0783_RS06025, 862516.3.1507_41.peg, 862516.3.1960_42.peg, HMPREF0783_RS09465, HMPREF0783_RS09445